Pathway: Metabolic pathways - Bacillus glycinifermentans (part 4 of 8)
KEGG pathway bgy01100
Organism: Bacillus glycinifermentans (Prokaryotes > Bacteria > Bacilli > Bacillus)
Derived from the reference map by orthology, which does not show that the pathway is active here.

## Lipoic acid biosynthesis, animals and bacteria, octanoyl-ACP => dihydrolipoyl-H => dihydrolipoyl-E2 (module M00883, complete in this genome)
(1) Octanoyl-[acp] <=> [Glycine cleavage system H]-N6-octanoyl-L-lysine. Octanoyl-[acp] + Glycine cleavage system H <=> [Glycine cleavage system H]-N6-octanoyl-L-lysine + Acyl-carrier protein (R12428, EC 2.3.1.181). Catalysed by lipoyl(octanoyl) transferase: lipM (BGLY_2903).
(2) [Glycine cleavage system H]-N6-octanoyl-L-lysine <=> Dihydrolipoylprotein. [Glycine cleavage system H]-N6-octanoyl-L-lysine + [Fe-S] cluster scaffold protein carrying a [4Fe-4S]2+ cluster + 2 S-Adenosyl-L-methionine + 2 Reduced [2Fe-2S] ferredoxin + 8 H+ <=> Dihydrolipoylprotein + [Fe-S] cluster scaffold protein + 2 Hydrogen sulfide + 4 Fe2+ + 2 L-Methionine + 2 5'-Deoxyadenosine + 2 Oxidized [2Fe-2S] ferredoxin (R12424, EC 2.8.1.8). Catalysed by lipoyl synthase: lipA (BGLY_3803).
(3) Dihydrolipoylprotein <=> Enzyme N6-(dihydrolipoyl)lysine. Dihydrolipoylprotein + Lipoyl-carrier protein E2 <=> Glycine cleavage system H + Enzyme N6-(dihydrolipoyl)lysine (R12432, EC 2.3.1.204). Catalysed by lipoyl-[GcvH]:protein N-lipoyltransferase: BGLY_4392.

## Cysteine biosynthesis, serine => cysteine (module M00021, complete in this genome)
(1) L-Serine <=> O-Acetyl-L-serine. L-Serine + Acetyl-CoA <=> O-Acetyl-L-serine + CoA (R00586, EC 2.3.1.30). Catalysed by serine O-acetyltransferase: cysE (BGLY_0102), BGLY_1038.
(2) O-Acetyl-L-serine + Hydrogen sulfide <=> L-Cysteine. O-Acetyl-L-serine + Hydrogen sulfide <=> L-Cysteine + Acetate (R00897, EC 2.5.1.47). Catalysed by cysteine synthase: cysK (BGLY_0081), ytkP (BGLY_3544).

## GABA biosynthesis, eukaryotes, putrescine => GABA (module M00135, complete in this genome)
(1) Putrescine <=> N-Acetylputrescine. Reaction R01156. No gene is listed for this step.
(2) N-Acetylputrescine <=> N4-Acetylaminobutanal. N-Acetylputrescine + H2O + Oxygen <=> N4-Acetylaminobutanal + Ammonia + Hydrogen peroxide (R04025, EC 1.4.3.4). Catalysed by monoamine oxidase: yobN (BGLY_2226).
(3) N4-Acetylaminobutanal <=> 4-Acetamidobutanoate. N4-Acetylaminobutanal + NAD+ + H2O <=> 4-Acetamidobutanoate + NADH + H+ (R05050, EC 1.2.1.3). Catalysed by aldehyde dehydrogenase (NAD+): dhaS (BGLY_2501).
(4) 4-Acetamidobutanoate <=> 4-Aminobutanoate. Reaction R01987. No gene is listed for this step.

## Phosphate acetyltransferase-acetate kinase pathway, acetyl-CoA => acetate (module M00579, complete in this genome)
(1) Acetyl-CoA <=> Acetyl phosphate. Acetyl-CoA + Orthophosphate <=> CoA + Acetyl phosphate (R00230, EC 2.3.1.8). Catalysed by phosphate acetyltransferase: pta (BGLY_4401).
(2) Acetyl phosphate <=> Acetate. ATP + Acetate <=> ADP + Acetyl phosphate (R00315, EC 2.7.2.1). Catalysed by acetate kinase: ackA (BGLY_3472).

## beta-Oxidation (module M00087, partly present)
(1) Palmitoyl-CoA <=> trans-Hexadec-2-enoyl-CoA. Reaction R01279. No gene is listed for this step.
(2) trans-Hexadec-2-enoyl-CoA <=> (S)-3-Hydroxyhexadecanoyl-CoA. (S)-3-Hydroxyhexadecanoyl-CoA <=> trans-Hexadec-2-enoyl-CoA + H2O (R04738, EC 4.2.1.17). Catalysed by enoyl-CoA hydratase: BGLY_2350, ysiB (BGLY_3387).
(3) (S)-3-Hydroxyhexadecanoyl-CoA <=> 3-Oxopalmitoyl-CoA. (S)-3-Hydroxyhexadecanoyl-CoA + NAD+ <=> 3-Oxopalmitoyl-CoA + NADH + H+ (R04737, EC 1.1.1.35). Catalysed by 3-hydroxyacyl-CoA dehydrogenase: yusL (BGLY_3859).
(4) 3-Oxopalmitoyl-CoA <=> Tetradecanoyl-CoA + Acetyl-CoA. Tetradecanoyl-CoA + Acetyl-CoA <=> CoA + 3-Oxopalmitoyl-CoA (R03991, EC 2.3.1.16). Catalysed by acetyl-CoA acyltransferase: fadA (BGLY_3858).
(5) Tetradecanoyl-CoA <=> trans-Tetradec-2-enoyl-CoA. Reaction R03990. No gene is listed for this step.
(6) trans-Tetradec-2-enoyl-CoA <=> (S)-3-Hydroxytetradecanoyl-CoA. (S)-3-Hydroxytetradecanoyl-CoA <=> trans-Tetradec-2-enoyl-CoA + H2O (R04740, EC 4.2.1.17). Catalysed by enoyl-CoA hydratase: BGLY_2350, ysiB.
(7) (S)-3-Hydroxytetradecanoyl-CoA <=> 3-Oxotetradecanoyl-CoA. (S)-3-Hydroxytetradecanoyl-CoA + NAD+ <=> 3-Oxotetradecanoyl-CoA + NADH (R04739, EC 1.1.1.35). Catalysed by 3-hydroxyacyl-CoA dehydrogenase: yusL.
(8) 3-Oxotetradecanoyl-CoA <=> Lauroyl-CoA + Acetyl-CoA. Lauroyl-CoA + Acetyl-CoA <=> CoA + 3-Oxotetradecanoyl-CoA (R03858, EC 2.3.1.16). Catalysed by acetyl-CoA acyltransferase: fadA.
(9) Lauroyl-CoA <=> 2-trans-Dodecenoyl-CoA. Reaction R03857. No gene is listed for this step.
(10) 2-trans-Dodecenoyl-CoA <=> (S)-3-Hydroxydodecanoyl-CoA. (S)-3-Hydroxydodecanoyl-CoA <=> 2-trans-Dodecenoyl-CoA + H2O (R04170, EC 4.2.1.17). Catalysed by enoyl-CoA hydratase: BGLY_2350, ysiB.
(11) (S)-3-Hydroxydodecanoyl-CoA <=> 3-Oxododecanoyl-CoA. (S)-3-Hydroxydodecanoyl-CoA + NAD+ <=> 3-Oxododecanoyl-CoA + NADH + H+ (R04741, EC 1.1.1.35). Catalysed by 3-hydroxyacyl-CoA dehydrogenase: yusL.
(12) 3-Oxododecanoyl-CoA <=> Decanoyl-CoA + Acetyl-CoA. Decanoyl-CoA + Acetyl-CoA <=> CoA + 3-Oxododecanoyl-CoA (R04742, EC 2.3.1.16). Catalysed by acetyl-CoA acyltransferase: fadA.
(13) Decanoyl-CoA <=> trans-Dec-2-enoyl-CoA. Reaction R04754. No gene is listed for this step.
(14) trans-Dec-2-enoyl-CoA <=> (S)-Hydroxydecanoyl-CoA. (S)-Hydroxydecanoyl-CoA <=> trans-Dec-2-enoyl-CoA + H2O (R04744, EC 4.2.1.17). Catalysed by enoyl-CoA hydratase: BGLY_2350, ysiB.
(15) (S)-Hydroxydecanoyl-CoA <=> 3-Oxodecanoyl-CoA. (S)-Hydroxydecanoyl-CoA + NAD+ <=> 3-Oxodecanoyl-CoA + NADH + H+ (R04743, EC 1.1.1.35). Catalysed by 3-hydroxyacyl-CoA dehydrogenase: yusL.
(16) 3-Oxodecanoyl-CoA <=> Octanoyl-CoA + Acetyl-CoA. Octanoyl-CoA + Acetyl-CoA <=> CoA + 3-Oxodecanoyl-CoA (R03778, EC 2.3.1.16). Catalysed by acetyl-CoA acyltransferase: fadA.
(17) Octanoyl-CoA <=> trans-Oct-2-enoyl-CoA. Reaction R03777. No gene is listed for this step.
(18) trans-Oct-2-enoyl-CoA <=> (S)-3-Hydroxyoctanoyl-CoA. (S)-3-Hydroxyoctanoyl-CoA <=> trans-Oct-2-enoyl-CoA + H2O (R04746, EC 4.2.1.17). Catalysed by enoyl-CoA hydratase: BGLY_2350, ysiB.
(19) (S)-3-Hydroxyoctanoyl-CoA <=> 3-Oxooctanoyl-CoA. (S)-3-Hydroxyoctanoyl-CoA + NAD+ <=> 3-Oxooctanoyl-CoA + NADH + H+ (R04745, EC 1.1.1.35). Catalysed by 3-hydroxyacyl-CoA dehydrogenase: yusL.
(20) 3-Oxooctanoyl-CoA <=> Hexanoyl-CoA + Acetyl-CoA. Hexanoyl-CoA + Acetyl-CoA <=> CoA + 3-Oxooctanoyl-CoA (R04747, EC 2.3.1.16). Catalysed by acetyl-CoA acyltransferase: fadA.
(21) Hexanoyl-CoA <=> trans-Hex-2-enoyl-CoA. Hexanoyl-CoA + FAD <=> trans-Hex-2-enoyl-CoA + FADH2 (R04751, EC 1.3.8.1). Catalysed by butyryl-CoA dehydrogenase: acdA (BGLY_4370).
(22) trans-Hex-2-enoyl-CoA <=> (S)-Hydroxyhexanoyl-CoA. Reaction R04749. No gene is listed for this step.
(23) (S)-Hydroxyhexanoyl-CoA <=> 3-Oxohexanoyl-CoA. (S)-Hydroxyhexanoyl-CoA + NAD+ <=> 3-Oxohexanoyl-CoA + NADH + H+ (R04748, EC 1.1.1.35). Catalysed by 3-hydroxyacyl-CoA dehydrogenase: yusL.
(24) 3-Oxohexanoyl-CoA <=> Butanoyl-CoA + Acetyl-CoA. Acetyl-CoA + Butanoyl-CoA <=> CoA + 3-Oxohexanoyl-CoA (R01177, EC 2.3.1.16, 2.3.1.9). Catalysed by acetyl-CoA C-acetyltransferase: mmgA (BGLY_4373); acetyl-CoA acyltransferase: fadA.
(25) Butanoyl-CoA <=> Crotonoyl-CoA. Butanoyl-CoA + FAD <=> FADH2 + Crotonoyl-CoA (R01175, EC 1.3.8.1). Catalysed by butyryl-CoA dehydrogenase: acdA.
(26) Crotonoyl-CoA <=> (S)-3-Hydroxybutanoyl-CoA. (S)-3-Hydroxybutanoyl-CoA <=> Crotonoyl-CoA + H2O (R03026, EC 4.2.1.150, 4.2.1.17). Catalysed by short-chain-enoyl-CoA hydratase: BGLY_2306; enoyl-CoA hydratase: BGLY_2350, ysiB.
(27) (S)-3-Hydroxybutanoyl-CoA <=> Acetoacetyl-CoA. (S)-3-Hydroxybutanoyl-CoA + NAD+ <=> Acetoacetyl-CoA + NADH + H+ (R01975, EC 1.1.1.35). Catalysed by 3-hydroxyacyl-CoA dehydrogenase: yusL.
(28) Acetoacetyl-CoA <=> Acetyl-CoA. 2 Acetyl-CoA <=> CoA + Acetoacetyl-CoA (R00238, EC 2.3.1.16, 2.3.1.9). Catalysed by acetyl-CoA C-acetyltransferase: mmgA; acetyl-CoA acyltransferase: fadA.

## Heme biosynthesis, plants and bacteria, glutamate => heme (module M00121, partly present)
(1) L-Glutamate <=> L-Glutamyl-tRNA(Glu). tRNA(Glu) + L-Glutamate + ATP <=> L-Glutamyl-tRNA(Glu) + Diphosphate + AMP (R05578, EC 6.1.1.24). Catalysed by nondiscriminating glutamyl-tRNA synthetase: gltX (BGLY_0100).
(2) L-Glutamyl-tRNA(Glu) <=> (S)-4-Amino-5-oxopentanoate. Reaction R04109 (hemA), as in step 1 of module M00926.
(3) (S)-4-Amino-5-oxopentanoate <=> 5-Aminolevulinate. Reaction R02272 (hemL1, hemL2), as in step 2 of module M00926.
(4) 5-Aminolevulinate <=> Porphobilinogen. Reaction R00036 (hemB), as in step 3 of module M00926.
(5) Porphobilinogen <=> Hydroxymethylbilane. Reaction R00084 (hemC), as in step 4 of module M00926.
(6) Hydroxymethylbilane <=> Uroporphyrinogen III. Reaction R03165 (hemD, BGLY_3272, BGLY_0501), as in step 5 of module M00926.
(7) Uroporphyrinogen III <=> Coproporphyrinogen III. Reaction R03197 (hemE), as in step 6 of module M00926.
(8) Coproporphyrinogen III <=> Protoporphyrinogen IX. Coproporphyrinogen III + 2 S-Adenosyl-L-methionine <=> Protoporphyrinogen IX + 2 CO2 + 2 L-Methionine + 2 5'-Deoxyadenosine (R06895, EC 1.3.98.3). Catalysed by oxygen-independent coproporphyrinogen III oxidase: hemZ (BGLY_1093), hemN (BGLY_3010).
(9) Protoporphyrinogen IX <=> Protoporphyrin. Protoporphyrinogen IX + 3 Oxygen <=> Protoporphyrin + 3 Hydrogen peroxide (R03222, EC 1.3.3.4). Catalysed by protoporphyrinogen/coproporphyrinogen III oxidase: hemY.
(10) Protoporphyrin <=> Heme. Protoporphyrin + Fe2+ <=> Heme + 2 H+ (R00310, EC 4.98.1.1). Catalysed by protoporphyrin/coproporphyrin ferrochelatase: hemH, BGLY_4479.

## Lysine biosynthesis, succinyl-DAP pathway, aspartate => lysine (module M00016, partly present)
(1) L-Aspartate <=> 4-Phospho-L-aspartate. Reaction R00480 (yclM, dapG, lysC), as in step 1 of module M00525.
(2) 4-Phospho-L-aspartate <=> L-Aspartate 4-semialdehyde. Reaction R02291 (asd), as in step 2 of module M00525.
(3) L-Aspartate 4-semialdehyde <=> (2S,4S)-4-Hydroxy-2,3,4,5-tetrahydrodipicolinate. Reaction R10147 (dapA, BGLY_4096), as in step 3 of module M00525.
(4) (2S,4S)-4-Hydroxy-2,3,4,5-tetrahydrodipicolinate <=> 2,3,4,5-Tetrahydrodipicolinate. Reaction R04198 (dapB), as in step 4 of module M00525. Alternatively: Reaction R04199 (dapB), as in step 4 of module M00525.
(5) 2,3,4,5-Tetrahydrodipicolinate <=> N-Succinyl-2-L-amino-6-oxoheptanedioate. Reaction R04365. No gene is listed for this step.
(6) N-Succinyl-2-L-amino-6-oxoheptanedioate <=> N-Succinyl-LL-2,6-diaminoheptanedioate. N-Succinyl-LL-2,6-diaminoheptanedioate + 2-Oxoglutarate <=> N-Succinyl-2-L-amino-6-oxoheptanedioate + L-Glutamate (R04475, EC 2.6.1.17). Catalysed by acetylornithine/N-succinyldiaminopimelate aminotransferase: BGLY_1237.
(7) N-Succinyl-LL-2,6-diaminoheptanedioate <=> LL-2,6-Diaminoheptanedioate. N-Succinyl-LL-2,6-diaminoheptanedioate + H2O <=> Succinate + LL-2,6-Diaminoheptanedioate (R02734, EC 3.5.1.18). Catalysed by succinyl-diaminopimelate desuccinylase: BGLY_3546.
(8) LL-2,6-Diaminoheptanedioate <=> meso-2,6-Diaminoheptanedioate. Reaction R02735 (dapF), as in step 8 of module M00525.
(9) meso-2,6-Diaminoheptanedioate <=> L-Lysine. Reaction R00451 (lysA), as in step 9 of module M00525.

## Pimeloyl-ACP biosynthesis, BioC-BioH pathway, malonyl-ACP => pimeloyl-ACP (module M00572, partly present)
(1) Malonyl-[acyl-carrier protein] <=> Malonyl-[acp] methyl ester. Reaction R09543. No gene is listed for this step.
(2) Malonyl-[acp] methyl ester <=> 3-Ketoglutaryl-[acp] methyl ester. Malonyl-[acp] methyl ester + Malonyl-[acyl-carrier protein] <=> 3-Ketoglutaryl-[acp] methyl ester + CO2 + Acyl-carrier protein (R10115, EC 2.3.1.179). Catalysed by 3-oxoacyl-[acyl-carrier-protein] synthase II: BGLY_0678, fabF.
(3) 3-Ketoglutaryl-[acp] methyl ester <=> 3-Hydroxyglutaryl-[acp] methyl ester. 3-Ketoglutaryl-[acp] methyl ester + NADPH + H+ <=> 3-Hydroxyglutaryl-[acp] methyl ester + NADP+ (R10116, EC 1.1.1.100). Catalysed by 3-oxoacyl-[acyl-carrier protein] reductase: BGLY_0612, BGLY_1598, fabG1, fabG2, yvaG, BGLY_3116, ytkK.
(4) 3-Hydroxyglutaryl-[acp] methyl ester <=> Enoylglutaryl-[acp] methyl ester. 3-Hydroxyglutaryl-[acp] methyl ester <=> Enoylglutaryl-[acp] methyl ester + H2O (R10117, EC 4.2.1.59). Catalysed by 3-hydroxyacyl-[acyl-carrier-protein] dehydratase: BGLY_0505, fabZ.
(5) Enoylglutaryl-[acp] methyl ester <=> Glutaryl-[acp] methyl ester. Enoylglutaryl-[acp] methyl ester + NADPH + H+ <=> Glutaryl-[acp] methyl ester + NADP+ (R10118, EC 1.3.1.10). Catalysed by enoyl-[acyl-carrier protein] reductase I: fabI.
(6) Glutaryl-[acp] methyl ester <=> 3-Ketopimeloyl-[acp] methyl ester. Glutaryl-[acp] methyl ester + Malonyl-[acyl-carrier protein] <=> 3-Ketopimeloyl-[acp] methyl ester + CO2 + Acyl-carrier protein (R10119, EC 2.3.1.179). Catalysed by 3-oxoacyl-[acyl-carrier-protein] synthase II: BGLY_0678, fabF.
(7) 3-Ketopimeloyl-[acp] methyl ester <=> 3-Hydroxypimeloyl-[acp] methyl ester. 3-Ketopimeloyl-[acp] methyl ester + NADPH + H+ <=> 3-Hydroxypimeloyl-[acp] methyl ester + NADP+ (R10120, EC 1.1.1.100). Catalysed by 3-oxoacyl-[acyl-carrier protein] reductase: BGLY_0612, BGLY_1598, fabG1, fabG2, yvaG, BGLY_3116, ytkK.
(8) 3-Hydroxypimeloyl-[acp] methyl ester <=> Enoylpimeloyl-[acp] methyl ester. 3-Hydroxypimeloyl-[acp] methyl ester <=> Enoylpimeloyl-[acp] methyl ester + H2O (R10121, EC 4.2.1.59). Catalysed by 3-hydroxyacyl-[acyl-carrier-protein] dehydratase: BGLY_0505, fabZ.
(9) Enoylpimeloyl-[acp] methyl ester <=> Pimeloyl-[acyl-carrier protein] methyl ester. Enoylpimeloyl-[acp] methyl ester + NADPH + H+ <=> Pimeloyl-[acyl-carrier protein] methyl ester + NADP+ (R10122, EC 1.3.1.10). Catalysed by enoyl-[acyl-carrier protein] reductase I: fabI.
(10) Pimeloyl-[acyl-carrier protein] methyl ester <=> Pimeloyl-[acyl-carrier protein]. Reaction R09725. No gene is listed for this step.

## Tryptophan biosynthesis, chorismate => tryptophan (module M00023, partly present)
(1) Chorismate <=> Anthranilate. Chorismate + Ammonia <=> Anthranilate + Pyruvate + H2O (R00985, EC 4.1.3.27). Catalysed by anthranilate synthase component I: trpE (BGLY_2678). Alternatively: Chorismate + L-Glutamine <=> Anthranilate + Pyruvate + L-Glutamate (R00986, EC 4.1.3.27). Catalysed by anthranilate synthase component I: trpE.
(2) Anthranilate <=> N-(5-Phospho-D-ribosyl)anthranilate. N-(5-Phospho-D-ribosyl)anthranilate + Diphosphate <=> Anthranilate + 5-Phospho-alpha-D-ribose 1-diphosphate (R01073, EC 2.4.2.18). Catalysed by anthranilate phosphoribosyltransferase: trpD (BGLY_2677).
(3) N-(5-Phospho-D-ribosyl)anthranilate <=> 1-(2-Carboxyphenylamino)-1-deoxy-D-ribulose 5-phosphate (R03509, EC 5.3.1.24). Catalysed by phosphoribosylanthranilate isomerase: BGLY_2675.
(4) 1-(2-Carboxyphenylamino)-1-deoxy-D-ribulose 5-phosphate <=> Indoleglycerol phosphate. 1-(2-Carboxyphenylamino)-1-deoxy-D-ribulose 5-phosphate <=> Indoleglycerol phosphate + CO2 + H2O (R03508, EC 4.1.1.48). Catalysed by indole-3-glycerol phosphate synthase: BGLY_2676.
(5) Indoleglycerol phosphate <=> L-Tryptophan. L-Serine + Indoleglycerol phosphate <=> L-Tryptophan + D-Glyceraldehyde 3-phosphate + H2O (R02722, EC 4.2.1.20). Catalysed by tryptophan synthase alpha chain: trpA (BGLY_2673); tryptophan synthase beta chain: trpB (BGLY_2674).

## De novo pyrimidine biosynthesis, glutamine (+ PRPP) => UMP (module M00051, partly present)
(1) L-Glutamine <=> Carbamoyl phosphate. 2 ATP + L-Glutamine + HCO3- + H2O <=> 2 ADP + Orthophosphate + L-Glutamate + Carbamoyl phosphate (R00575, EC 6.3.5.5). Catalysed by carbamoyl-phosphate synthase large subunit: carB (BGLY_1239), pyrAB (BGLY_1766); carbamoyl-phosphate synthase small subunit: carA (BGLY_1238), pyrAA (BGLY_1765).
(2) Carbamoyl phosphate <=> N-Carbamoyl-L-aspartate. Carbamoyl phosphate + L-Aspartate <=> Orthophosphate + N-Carbamoyl-L-aspartate (R01397, EC 2.1.3.2). Catalysed by aspartate carbamoyltransferase catalytic subunit: pyrB (BGLY_1763).
(3) N-Carbamoyl-L-aspartate <=> (S)-Dihydroorotate. (S)-Dihydroorotate + H2O <=> N-Carbamoyl-L-aspartate (R01993, EC 3.5.2.3). Catalysed by dihydroorotase: pyrC (BGLY_1764).
(4) (S)-Dihydroorotate <=> Orotate. (S)-Dihydroorotate + NAD+ <=> Orotate + H+ + NADH (R01869, EC 1.3.1.14). Catalysed by dihydroorotate dehydrogenase electron transfer subunit: pyrK (BGLY_1767); dihydroorotate dehydrogenase (NAD+) catalytic subunit: pyrD (BGLY_1768).
(5) Orotate + 5-Phospho-alpha-D-ribose 1-diphosphate <=> Orotidine 5'-phosphate. Orotidine 5'-phosphate + Diphosphate <=> Orotate + 5-Phospho-alpha-D-ribose 1-diphosphate (R01870, EC 2.4.2.10). Catalysed by orotate phosphoribosyltransferase: pyrE (BGLY_1770).
(6) Orotidine 5'-phosphate <=> UMP. Orotidine 5'-phosphate <=> UMP + CO2 (R00965, EC 4.1.1.23). Catalysed by orotidine-5'-phosphate decarboxylase: pyrF (BGLY_1769).

## Leucine degradation, leucine => acetoacetate + acetyl-CoA (module M00036, partly present)
(1) L-Leucine <=> 4-Methyl-2-oxopentanoate. L-Leucine + 2-Oxoglutarate <=> 4-Methyl-2-oxopentanoate + L-Glutamate (R01090, EC 2.6.1.42). Catalysed by branched-chain amino acid aminotransferase: BGLY_3290, ilvK.
(2) 4-Methyl-2-oxopentanoate + Enzyme N6-(lipoyl)lysine => [Dihydrolipoyllysine-residue (2-methylpropanoyl)transferase] S-(3-methylbutanoyl)dihydrolipoyllysine. 4-Methyl-2-oxopentanoate + Thiamin diphosphate <=> 3-Methyl-1-hydroxybutyl-ThPP + CO2 (R07601, EC 1.2.4.4). Catalysed by 2-oxoisovalerate dehydrogenase E1 component subunit alpha: bfmBAA (BGLY_2860); 2-oxoisovalerate dehydrogenase E1 component subunit beta: bfmBAB (BGLY_2859). Then: 3-Methyl-1-hydroxybutyl-ThPP + Enzyme N6-(lipoyl)lysine <=> [Dihydrolipoyllysine-residue (2-methylpropanoyl)transferase] S-(3-methylbutanoyl)dihydrolipoyllysine + Thiamin diphosphate (R07602, EC 1.2.4.4). Catalysed by 2-oxoisovalerate dehydrogenase E1 component subunit alpha: bfmBAA; 2-oxoisovalerate dehydrogenase E1 component subunit beta: bfmBAB.
(3) [Dihydrolipoyllysine-residue (2-methylpropanoyl)transferase] S-(3-methylbutanoyl)dihydrolipoyllysine <=> 3-Methylbutanoyl-CoA + Enzyme N6-(dihydrolipoyl)lysine. 3-Methylbutanoyl-CoA + Enzyme N6-(dihydrolipoyl)lysine <=> CoA + [Dihydrolipoyllysine-residue (2-methylpropanoyl)transferase] S-(3-methylbutanoyl)dihydrolipoyllysine (R04097, EC 2.3.1.168). Catalysed by 2-oxoisovalerate dehydrogenase E2 component (dihydrolipoyl transacylase): bkdB (BGLY_2858).
(4) Enzyme N6-(dihydrolipoyl)lysine <=> Enzyme N6-(lipoyl)lysine. Reaction R07618 (BGLY_0871, pdhD, bfmBC), as in step 6 of module M00009.
(5) From the product of step 3: 3-Methylbutanoyl-CoA <=> 3-Methylcrotonyl-CoA. Reaction R04095. No gene is listed for this step.
(6) 3-Methylcrotonyl-CoA <=> 3-Methylglutaconyl-CoA. Reaction R04138. No gene is listed for this step.
(7) 3-Methylglutaconyl-CoA <=> (S)-3-Hydroxy-3-methylglutaryl-CoA. Reaction R02085. No gene is listed for this step.
(8) (S)-3-Hydroxy-3-methylglutaryl-CoA <=> Acetoacetate. (S)-3-Hydroxy-3-methylglutaryl-CoA <=> Acetyl-CoA + Acetoacetate (R01360, EC 4.1.3.4). Catalysed by hydroxymethylglutaryl-CoA lyase: yngG (BGLY_2305).

## Glucuronate degradation, glucuronate => pyruvate + glyceraldehyde-3P (module M00061, partly present)
(1) D-Glucuronate <=> D-Fructuronate (R01482, EC 5.3.1.12). Catalysed by glucuronate isomerase: uxaC.
(2) D-Fructuronate <=> D-Mannonate. Reaction R02454. No gene is listed for this step.
(3) D-Mannonate <=> 2-Dehydro-3-deoxy-D-gluconate. D-Mannonate <=> 2-Dehydro-3-deoxy-D-gluconate + H2O (R05606, EC 4.2.1.8). Catalysed by mannonate dehydratase: uxuA1 (BGLY_1357).
(4) 2-Dehydro-3-deoxy-D-gluconate <=> 2-Dehydro-3-deoxy-6-phospho-D-gluconate. Reaction R01541 (kdgK, BGLY_4530), as in step 4 of module M00631.
(5) 2-Dehydro-3-deoxy-6-phospho-D-gluconate <=> Pyruvate + D-Glyceraldehyde 3-phosphate. Reaction R05605 (kdgA, BGLY_4531), as in step 5 of module M00631.

## Adenine ribonucleotide degradation, AMP => Urate (module M00958, partly present)
(1) AMP <=> IMP. Reaction R00181. No gene is listed for this step.
(2) IMP <=> Inosine. IMP + H2O <=> Inosine + Orthophosphate (R01126, EC 3.1.3.5). Catalysed by 5'-nucleotidase: BGLY_3808; 2',3'-cyclic-nucleotide 2'-phosphodiesterase / 3'-nucleotidase / 5'-nucleotidase: yfkN (BGLY_0838).
(3) From the substrate of step 1: AMP <=> Adenosine. AMP + H2O <=> Adenosine + Orthophosphate (R00183, EC 3.1.3.5). Catalysed by 5'-nucleotidase: BGLY_3808; 2',3'-cyclic-nucleotide 2'-phosphodiesterase / 3'-nucleotidase / 5'-nucleotidase: yfkN.
(4) Adenosine <=> Inosine. Adenosine + H2O <=> Inosine + Ammonia (R01560, EC 3.5.4.4). Catalysed by purine-nucleoside/S-methyl-5'-thioadenosine phosphorylase / adenosine deaminase: BGLY_1751.
(5) Inosine <=> Hypoxanthine. Inosine + Orthophosphate <=> Hypoxanthine + alpha-D-Ribose 1-phosphate (R01863, EC 2.4.2.1). Catalysed by purine-nucleoside phosphorylase: punA (BGLY_2764); purine-nucleoside phosphorylase: deoD (BGLY_2536); purine-nucleoside/S-methyl-5'-thioadenosine phosphorylase / adenosine deaminase: BGLY_1751.
(6) Hypoxanthine <=> Xanthine. Reaction R01768 or R01769. No gene is listed for this step.
(7) Xanthine <=> Urate. Reaction R02103 or R02107. No gene is listed for this step.

## Phenylalanine biosynthesis, chorismate => phenylpyruvate => phenylalanine (module M00024, partly present)
(1) Chorismate <=> Prephenate (R01715, EC 5.4.99.5). Catalysed by chorismate mutase: aroH (BGLY_2679); chorismate mutase: BGLY_3246; 3-deoxy-7-phosphoheptulonate synthase / chorismate mutase: aroA2.
(2) Prephenate <=> Phenylpyruvate. Prephenate <=> Phenylpyruvate + H2O + CO2 (R01373, EC 4.2.1.51). Catalysed by prephenate dehydratase: pheA (BGLY_3245).
(3) Phenylpyruvate <=> L-Phenylalanine. L-Phenylalanine + 2-Oxoglutarate <=> Phenylpyruvate + L-Glutamate (R00694, EC 2.6.1.1, 2.6.1.9). Catalysed by aspartate aminotransferase: aspB (BGLY_2646); histidinol-phosphate aminotransferase: hisC.

## Tyrosine biosynthesis, chorismate => HPP => tyrosine (module M00025, partly present)
(1) Chorismate <=> Prephenate. Reaction R01715 (aroH, BGLY_3246, aroA2), as in step 1 of module M00024.
(2) Prephenate <=> 3-(4-Hydroxyphenyl)pyruvate. Prephenate + NAD+ <=> 3-(4-Hydroxyphenyl)pyruvate + CO2 + NADH + H+ (R01728, EC 1.3.1.12). Catalysed by prephenate dehydrogenase: tyrA (BGLY_2671).
(3) 3-(4-Hydroxyphenyl)pyruvate <=> L-Tyrosine. L-Tyrosine + 2-Oxoglutarate <=> 3-(4-Hydroxyphenyl)pyruvate + L-Glutamate (R00734, EC 2.6.1.1, 2.6.1.9). Catalysed by aspartate aminotransferase: aspB; histidinol-phosphate aminotransferase: hisC.

## GABA (gamma-Aminobutyrate) shunt (module M00027, partly present)
(1) L-Glutamate <=> 4-Aminobutanoate. Reaction R00261. No gene is listed for this step.
(2) 4-Aminobutanoate <=> Succinate semialdehyde. 4-Aminobutanoate + 2-Oxoglutarate <=> Succinate semialdehyde + L-Glutamate (R01648, EC 2.6.1.19). Catalysed by 4-aminobutyrate aminotransferase / (S)-3-amino-2-methylpropionate transaminase / 5-aminovalerate transaminase: gabT (BGLY_0487).
(3) Succinate semialdehyde <=> Succinate. Succinate semialdehyde + NAD+ + H2O <=> Succinate + NADH + H+ (R00713, EC 1.2.1.16). Catalysed by succinate-semialdehyde dehydrogenase / glutarate-semialdehyde dehydrogenase: gabD (BGLY_0489). Alternatively: Succinate semialdehyde + NADP+ + H2O <=> Succinate + NADPH + H+ (R00714, EC 1.2.1.16, 1.2.1.79). Catalysed by succinate-semialdehyde dehydrogenase / glutarate-semialdehyde dehydrogenase: gabD.

## Isoleucine biosynthesis, pyruvate => 2-oxobutanoate (module M00535, partly present)
(1) Pyruvate <=> (R)-2-Methylmalate. Reaction R07399. No gene is listed for this step.
(2) (R)-2-Methylmalate <=> 2-Methylmaleate. (R)-2-Methylmalate <=> 2-Methylmaleate + H2O (R03896, EC 4.2.1.35). Catalysed by 3-isopropylmalate/(R)-2-methylmalate dehydratase large subunit: leuC; 3-isopropylmalate/(R)-2-methylmalate dehydratase small subunit: leuD.
(3) 2-Methylmaleate <=> D-erythro-3-Methylmalate. 2-Methylmaleate + H2O <=> D-erythro-3-Methylmalate (R03898, EC 4.2.1.35). Catalysed by 3-isopropylmalate/(R)-2-methylmalate dehydratase large subunit: leuC; 3-isopropylmalate/(R)-2-methylmalate dehydratase small subunit: leuD.
(4) D-erythro-3-Methylmalate <=> 2-Oxobutanoate. 2-Oxobutanoate + CO2 + NADH + H+ <=> D-erythro-3-Methylmalate + NAD+ (R00994, EC 1.1.1.85). Catalysed by 3-isopropylmalate dehydrogenase: leuB.

## Guanine ribonucleotide degradation, GMP => Urate (module M00959, partly present)
(1) GMP <=> Guanosine. GMP + H2O <=> Guanosine + Orthophosphate (R01227, EC 3.1.3.5). Catalysed by 5'-nucleotidase: BGLY_3808; 2',3'-cyclic-nucleotide 2'-phosphodiesterase / 3'-nucleotidase / 5'-nucleotidase: yfkN.
(2) Guanosine <=> Guanine. Guanosine + Orthophosphate <=> Guanine + alpha-D-Ribose 1-phosphate (R02147, EC 2.4.2.1). Catalysed by purine-nucleoside phosphorylase: punA; purine-nucleoside phosphorylase: deoD; purine-nucleoside/S-methyl-5'-thioadenosine phosphorylase / adenosine deaminase: BGLY_1751.
(3) Guanine <=> Xanthine. Guanine + H2O <=> Xanthine + Ammonia (R01676, EC 3.5.4.3). Catalysed by guanine deaminase: guaD (BGLY_1410).
(4) Xanthine <=> Urate. Reaction R02103 or R02107. No gene is listed for this step.

## Acylglycerol degradation (module M00098, partly present)
(1) Triacylglycerol <=> 1,2-Diacyl-sn-glycerol. Triacylglycerol + H2O <=> 1,2-Diacyl-sn-glycerol + Fatty acid (R02250, EC 3.1.1.3). Catalysed by triacylglycerol lipase: lip (BGLY_2794).
(2) 1,2-Diacyl-sn-glycerol <=> 1-Acylglycerol. 1,2-Diacyl-sn-glycerol + H2O <=> 1-Acylglycerol + Fatty acid (R02687, EC 3.1.1.3). Catalysed by triacylglycerol lipase: lip.
(3) 1-Acylglycerol <=> Glycerol. Reaction R01351. No gene is listed for this step.

## Further reactions
* Propenoyl-CoA <=> Propanoyl-CoA. Propanoyl-CoA + NADP+ <=> Propenoyl-CoA + NADPH + H+ (R00919, EC 1.3.1.-). Catalysed by acrylyl-CoA reductase (NADPH): BGLY_3062.
* Propanoyl-CoA <=> (S)-Methylmalonyl-CoA. ATP + Propanoyl-CoA + HCO3- <=> ADP + Orthophosphate + (S)-Methylmalonyl-CoA (R01859, EC 6.4.1.3). Catalysed by propionyl-CoA carboxylase beta subunit: yqjD (BGLY_2847).
* Catechol <=> 2-Hydroxymuconate semialdehyde. Catechol + Oxygen <=> 2-Hydroxymuconate semialdehyde (R00816, EC 1.13.11.2). Catalysed by catechol 2,3-dioxygenase: yfiE (BGLY_0880).
* 2-Hydroxymuconate semialdehyde <=> 2-Hydroxymuconate. 2-Hydroxymuconate semialdehyde + NAD+ + H2O <=> 2-Hydroxymuconate + NADH + H+ (R02762, EC 1.2.1.85). Catalysed by aminomuconate-semialdehyde/2-hydroxymuconate-6-semialdehyde dehydrogenase: BGLY_4398.
* 2-Hydroxymuconate <=> gamma-Oxalocrotonate (R03966, EC 5.3.2.6). Catalysed by 4-oxalocrotonate tautomerase: ywhB (BGLY_4383), BGLY_4396.
* gamma-Oxalocrotonate <=> 2-Hydroxy-2,4-pentadienoate. gamma-Oxalocrotonate <=> 2-Hydroxy-2,4-pentadienoate + CO2 (R02602, EC 4.1.1.77). Catalysed by 2-oxo-3-hexenedioate decarboxylase: BGLY_4397.
* Acetaldehyde <=> Acetyl-CoA. Acetaldehyde + CoA + NAD+ <=> Acetyl-CoA + NADH + H+ (R00228, EC 1.2.1.10). Catalysed by acetaldehyde dehydrogenase / alcohol dehydrogenase: BGLY_4675.
* 4-Methylcatechol <=> 2-Hydroxy-5-methyl-cis,cis-muconic semialdehyde. 4-Methylcatechol + Oxygen <=> 2-Hydroxy-5-methyl-cis,cis-muconic semialdehyde (R05295, EC 1.13.11.2). Catalysed by catechol 2,3-dioxygenase: yfiE.
* 2-Hydroxy-5-methyl-cis,cis-muconic semialdehyde <=> 2-Hydroxy-5-methyl-cis,cis-muconate. 2-Hydroxy-5-methyl-cis,cis-muconic semialdehyde + NAD+ + H2O <=> 2-Hydroxy-5-methyl-cis,cis-muconate + NADH + H+ (R05353, EC 1.2.1.85). Catalysed by aminomuconate-semialdehyde/2-hydroxymuconate-6-semialdehyde dehydrogenase: BGLY_4398.
* 2-Hydroxy-5-methyl-cis,cis-muconate <=> 2-Oxo-5-methyl-cis-muconate (R05389, EC 5.3.2.6). Catalysed by 4-oxalocrotonate tautomerase: ywhB, BGLY_4396.
* 2-Oxo-5-methyl-cis-muconate <=> 2-Hydroxy-cis-hex-2,4-dienoate. 2-Oxo-5-methyl-cis-muconate <=> 2-Hydroxy-cis-hex-2,4-dienoate + CO2 (R05374, EC 4.1.1.77). Catalysed by 2-oxo-3-hexenedioate decarboxylase: BGLY_4397.
* 3-Oxo-OPC8-CoA <=> OPC6-CoA. OPC6-CoA + Acetyl-CoA <=> CoA + 3-Oxo-OPC8-CoA (R07891, EC 2.3.1.16). Catalysed by acetyl-CoA acyltransferase: fadA.
* 3-Oxo-OPC6-CoA <=> OPC4-CoA. OPC4-CoA + Acetyl-CoA <=> CoA + 3-Oxo-OPC6-CoA (R07895, EC 2.3.1.16). Catalysed by acetyl-CoA acyltransferase: fadA.
* 3-Oxo-OPC4-CoA <=> (+)-7-Isojasmonic acid CoA. (+)-7-Isojasmonic acid CoA + Acetyl-CoA <=> CoA + 3-Oxo-OPC4-CoA (R07899, EC 2.3.1.16). Catalysed by acetyl-CoA acyltransferase: fadA.
* Pyruvate <=> Oxaloacetate. ATP + Pyruvate + HCO3- <=> ADP + Orthophosphate + Oxaloacetate (R00344, EC 6.4.1.1). Catalysed by pyruvate carboxylase: pyc (BGLY_1695).
* 2-Oxoglutarate <=> L-Glutamate. L-Glutamate + NADP+ + H2O <=> 2-Oxoglutarate + Ammonia + NADPH + H+ (R00248, EC 1.4.1.13, 1.4.1.4). Catalysed by glutamate dehydrogenase (NADP+): rocG2 (BGLY_3292); glutamate synthase (NADPH) large chain: gltA (BGLY_2285); glutamate synthase (NADPH) small chain: gltB (BGLY_2286).
* D-Erythrose 4-phosphate + Glycerone phosphate <=> Sedoheptulose 1,7-bisphosphate. Sedoheptulose 1,7-bisphosphate <=> Glycerone phosphate + D-Erythrose 4-phosphate (R01829, EC 4.1.2.13). Catalysed by fructose-bisphosphate aldolase, class II: fbaA.
* trans-Anhydromevalonate 5-phosphate <=> Isopentenyl phosphate. trans-Anhydromevalonate 5-phosphate <=> Isopentenyl phosphate + CO2 (R12895, EC 4.1.1.126). Catalysed by flavin prenyltransferase: yclB (BGLY_0440).
* 5-Aminopentanoate <=> 5-Oxopentanoate. 5-Aminopentanoate + 2-Oxoglutarate <=> 5-Oxopentanoate + L-Glutamate (R02274, EC 2.6.1.48). Catalysed by 4-aminobutyrate aminotransferase / (S)-3-amino-2-methylpropionate transaminase / 5-aminovalerate transaminase: gabT.
* 5-Oxopentanoate <=> Glutarate. 5-Oxopentanoate + NAD+ + H2O <=> Glutarate + NADH + H+ (R02401, EC 1.2.1.20). Catalysed by succinate-semialdehyde dehydrogenase / glutarate-semialdehyde dehydrogenase: gabD.
* L-Lysine <=> D-Lysine (R00460, EC 5.1.1.10). Catalysed by amino-acid racemase: BGLY_0227.
* Hydroxypyruvate <=> D-Glycerate. D-Glycerate + NAD+ <=> Hydroxypyruvate + NADH + H+ (R01388, EC 1.1.1.26, 1.1.1.81). Catalysed by glyoxylate reductase: BGLY_3796; glyoxylate/hydroxypyruvate/2-ketogluconate reductase: yvcT (BGLY_4112).
* D-Glycerate <=> 2-Phospho-D-glycerate. D-Glycerate + ATP <=> 2-Phospho-D-glycerate + ADP (R08572, EC 2.7.1.165). Catalysed by glycerate 2-kinase: BGLY_0013.
* Glycolate + Oxygen <=> Glyoxylate + Hydrogen peroxide (R00475, EC 1.1.3.15). Catalysed by glycolate dehydrogenase FAD-linked subunit: glcD (BGLY_0337); glycolate dehydrogenase iron-sulfur subunit: ysfD (BGLY_0336).
* Hydroxypyruvate <=> D-Glycerate. D-Glycerate + NADP+ <=> Hydroxypyruvate + NADPH + H+ (R01392, EC 1.1.1.79, 1.1.1.81). Catalysed by glyoxylate/hydroxypyruvate/2-ketogluconate reductase: yvcT.
* Uridine <=> alpha-D-Ribose 1-phosphate. Uridine + Orthophosphate <=> Uracil + alpha-D-Ribose 1-phosphate (R01876, EC 2.4.2.2). Catalysed by pyrimidine-nucleoside phosphorylase: pdp (BGLY_4610).
